One subsystem of Path2Models BMID000000141639, a genome-scale metabolic model of Sphaerochaeta globosa (strain ATCC BAA-1886 / DSM 22777 / Buddy): 3 reactions and 6 genes.
The model assigns no subsystems; reactions are grouped by the KEGG pathway of their KEGG reaction, so a group may be only a fragment of its pathway. Arrows are two-way because the pipeline did not curate directions.

1. acetyl-CoA:phosphate acetyltransferase, EC 2.3.1.8
   CoA + acetyl phosphate(2-) <-> acetyl-CoA(4-) + phosphate  (intracellular)
   Genes: SpiBuddy_1988
   KEGG R00230

2. ATP:acetate phosphotransferase, EC 2.7.2.1, 2.7.2.15
   acetyl phosphate(2-) + ADP <-> acetate + ATP  (intracellular)
   Genes: SpiBuddy_1669
   KEGG R00315

3. L-glutamate:NAD+ oxidoreductase (deaminating), EC 1.4.1.2, 1.4.1.3, 1.4.1.4
   H2O + NAD(+) + L-glutamate <-> H(+) + NADH(2-) + NH4(+) + 2-oxoglutarate  (intracellular)
   Genes: SpiBuddy_0061 or SpiBuddy_1945 or SpiBuddy_2026 or SpiBuddy_2145
   KEGG R00243

Subsystem: Taurine and hypotaurine metabolism